iNF517_reducedFVA_splitted (gabrieletaz/MINN): Carbohydrate Metabolism
Organism: an organism or community that the file does not name
3 reactions and 2 genes.
The model file names no subsystems; reactions are grouped by the subsystem or pathway that their identifiers have in BiGG, VMH, KEGG or MetaCyc, so a group may be only a fragment of its pathway.

1. Acetolactate decarboxylase (ACLDC), EC 4.1.1.5
   (S)-2-Acetolactate + H+ => R Acetoin + CO2  (cytosol)
   Genes: LLMG_RS07390 or LLMG_RS06465

2. DTDP 4 dehydrorhamnose reductase (TDPDRR_1_fwd)
   DTDP 6 deoxy L mannose + Nicotinamide adenine dinucleotide phosphate => DTDP-4-dehydro-6-deoxy-L-mannose + H+ + Nicotinamide adenine dinucleotide phosphate - reduced  (cytosol)

3. DTDP 4 dehydrorhamnose reductase (TDPDRR_1_rev)
   DTDP-4-dehydro-6-deoxy-L-mannose + H+ + Nicotinamide adenine dinucleotide phosphate - reduced => DTDP 6 deoxy L mannose + Nicotinamide adenine dinucleotide phosphate  (cytosol)